# De Novo Triacylglycerol Biosynthesis TG(20:0/i-24:0/i-15:0) (SMP0034409, PW035311)

Organism: Homo sapiens
Category: Metabolite Pathway / Metabolic

## Description
A triglyceride (TG, triacylglycerol, TAG, or triacylglyceride) is an ester derived from glycerol and three fatty acids. Triglycerides are the main constituents of body fat in humans and other animals, as well as vegetable fat. They are also present in the blood to enable the bidirectional transference of adipose fat and blood glucose from the liver, and are a major component of human skin oils. (Wikipedia) De novo biosynthesis of triglycerides is also known as the phosphatidic acid pathway, and it is mainly associated with the liver and adipose tissue. All membrane-localized enzymes are coloured dark green in the image. First, dihydroxyacetone phosphate (or glycerone phosphate) from glycolysis is used by the cytosolic enzyme glycerol-3-phosphate dehydrogenase [NAD(+)] to synthesize sn-glycerol 3-phosphate. Second, the mitochondrial outer membrane enzyme glycerol-3-phosphate acyltransferase esterifies an acyl-group to the sn-1 position of sn-glycerol 3-phosphate to form 1-acyl-sn-glycerol 3-phosphate (lysophosphatidic acid or LPA). The next three steps are localized to the endoplasmic reticulum membrane. The enzyme 1-acyl-sn-glycerol-3-phosphate acyltransferase converts LPA into phosphatidic acid (1,2-diacyl-sn-glycerol 3-phosphate) by esterifying an acyl-group to the sn-2 position of the glycerol backbone. Next, magnesium-dependent phosphatidate phosphatase catalyzes the conversion of phosphatidic acid into diacylglycerol. Last, the enzyme diacylglycerol O-acyltransferase synthesizes triacylglycerol from diacylglycerol and a fatty acyl-CoA.

## Steps
1. NADH + Dihydroxyacetone phosphate + Hydrogen Ion => NAD + Glycerol 3-phosphate; catalyst: Glycerol-3-phosphate dehydrogenase [NAD(+)], cytoplasmic (GPD1)
2. Eicosanoyl-CoA + Glycerol 3-phosphate => Coenzyme A + LPA(20:0/0:0); catalyst: Glycerol-3-phosphate acyltransferase 1, mitochondrial (GPAM)
3. Isotetracosanoyl-CoA + LPA(20:0/0:0) => Coenzyme A + PA(20:0/i-24:0); catalyst: 1-acyl-sn-glycerol-3-phosphate acyltransferase alpha (AGPAT1)
4. Water + PA(20:0/i-24:0) => DG(20:0/i-24:0/0:0) + Phosphate; catalyst: Phosphatidate phosphatase LPIN1 (LPIN1)
5. DG(20:0/i-24:0/0:0) + Isopentadecanoyl-CoA => Coenzyme A + TG(20:0/i-24:0/i-15:0); catalyst: Diacylglycerol O-acyltransferase 1 (DGAT1)

## Linked pathways
Glycolysis via Dihydroxyacetone phosphate

## Proteins
Glycerol-3-phosphate acyltransferase 1, mitochondrial (GPAM, Q9HCL2); Glycerol-3-phosphate dehydrogenase [NAD(+)], cytoplasmic (GPD1, P21695); 1-acyl-sn-glycerol-3-phosphate acyltransferase alpha (AGPAT1, Q99943); Diacylglycerol O-acyltransferase 1 (DGAT1, O75907); Phosphatidate phosphatase LPIN1 (LPIN1, Q14693)

## Metabolites
Coenzyme A; DG(20:0/i-24:0/0:0); Dihydroxyacetone phosphate; Eicosanoyl-CoA; Glycerol 3-phosphate; Hydrogen Ion; Isopentadecanoyl-CoA; Isotetracosanoyl-CoA; LPA(20:0/0:0); NAD; NADH; PA(20:0/i-24:0); Phosphate; TG(20:0/i-24:0/i-15:0); Water

## References
PMID 18238778, PMID 21873652, PMID 16214399, PMID 8944226, PMID 24549054, PMID 7772607, PMID 14702039, PMID 17974005